Pseudomonas_aeruginosa_PAO1_SEED_model (cdanielmachado/carveme_paper): Vitamin B6 metabolism
Organism: Pseudomonas aeruginosa PAO1
13 reactions and 15 genes.
The model file names no subsystems; reactions are grouped by the subsystem or pathway that their identifiers have in BiGG, VMH, KEGG or MetaCyc, so a group may be only a fragment of its pathway.

- H2O + NAD + D-Erythrose4-phosphate → NADH + 2 H+ + 4-Phosphoerythronate in the cytosol_0. D-erythrose 4-phosphate:NAD+ oxidoreductase (EC 1.2.1.72), encoded by gapA [PA3195] or epd [PA0551].
- NAD + 4-Phosphoerythronate ⇌ NADH + H+ + 2-Oxo-3-hydroxy-4-phosphobutanoate in the cytosol_0. 4-phospho-D-erythronate:NAD+ 2-oxidoreductase (EC 1.1.1.290), encoded by pdxB [PA1375] or pdxB [NP_250066.1].
- 2-Oxoglutarate + 4-(Phosphonooxy)-threonine ⇌ L-Glutamate + 2-Oxo-3-hydroxy-4-phosphobutanoate in the cytosol_0. O-Phospho-4-hydroxy-L-threonine:2-oxoglutarate aminotransferase (EC 2.6.1.52), encoded by serC [PA3167].
- NAD + 4-(Phosphonooxy)-threonine ⇌ NADH + H+ + 2-Amino-3-oxo-4-phosphonooxybutyrate in the cytosol_0. NAD-dependent threonine 4-phosphate dehydrogenase (EC 1.1.1.262), encoded by (pdxA [PA0593] or PA2212 or pdxA [NP_249284.1] or PA2212 [NP_250902.1]) or (PA2212 [NP_250902.1] or PA2212 or pdxA [NP_249284.1] or pdxA [PA0593]).
- H+ + 2-Amino-3-oxo-4-phosphonooxybutyrate → CO2 + 3-Amino-2-oxopropyl phosphate in the cytosol_0. rxn05116, encoded by PA2212 [NP_250902.1] or PA2212 or pdxA [NP_249284.1] or pdxA [PA0593].
- 1-deoxy-D-xylulose5-phosphate + 3-Amino-2-oxopropyl phosphate → 2 H2O + Phosphate + H+ + Pyridoxine phosphate in the cytosol_0. pyridoxine 5'-phosphate synthase (EC 2.6.99.2), encoded by pdxJ [NP_249464.1] or pdxJ [PA0773].
- ATP + Pyridoxol ⇌ ADP + H+ + Pyridoxine phosphate in the cytosol_0. ATP pyridoxine 5 phosphotransferase (EC 2.7.1.-, 2.7.1.35), encoded by pdxY [PA5516] or (thrH [PA1757] or thrB [NP_254182.1] or thrB [PA5495]).
- O2 + Pyridoxine phosphate → Pyridoxal phosphate + H2O2 in the cytosol_0. Pyridoxine 5-phosphate:oxygen oxidoreductase (deaminating) (EC 1.4.3.5), encoded by phzG1 [NP_252906.1] or phzG2 [NP_252905.1] or pdxH [PA1049].
- ATP + Pyridoxal ⇌ ADP + Pyridoxal phosphate + H+ in the cytosol_0. ATP:pyridoxal 5'-phosphotransferase (EC 2.7.1.35), encoded by pdxY [PA5516] or (thrH [PA1757] or thrB [NP_254182.1] or thrB [PA5495]).
- H2O + 4-(Phosphonooxy)-threonine → Phosphate + 4-Hydroxy-L-threonine in the cytosol_0. O-Phospho-4-hydroxy-L-threonine phospho-lyase (adding water) (EC 4.2.3.1), encoded by thrC [NP_252424.1] or thrC [PA3735].
- ATP + PM ⇌ ADP + H+ + Pyridoxamine phosphate in the cytosol_0. ATP:pyridoxal 5'-phosphotransferase (EC 2.7.1.35), encoded by pdxY [PA5516] or (thrB [PA5495] or thrH [PA1757] or thrB [NP_254182.1]).
- H2O + O2 + Pyridoxamine phosphate → NH3 + Pyridoxal phosphate + H2O2 in the cytosol_0. Pyridoxamine-5'-phosphate:oxygen oxidoreductase (deaminating) (EC 1.4.3.5), encoded by phzG2 [NP_252905.1] or pdxH [PA1049] or phzG1 [NP_252906.1].
- O2 + Pyridoxol → H2O2 + Pyridoxal in the cytosol_0. Pyridoxine:oxygen oxidoreductase (deaminating) (EC 1.1.3.12, 1.4.3.5), encoded by PA3710 or PA3710.

Genes: pdxJ, gapA, epd, phzG2, pdxH, phzG1, PA2212, pdxA, pdxB, pdxY, thrH, thrB, thrC, PA3710, serC